Purine catabolism in Blautia nov ERR2230061
Subsystem of AGORA2 Blautia nov ERR2230061, a genome-scale metabolic model of Blautia nov ERR2230061, version 2.01. It holds 10 reactions and 12 genes.

1. 5aizc decarboxylase (5AIZCDC), EC 4.1.1.21
   5-amino-1-(5-phospho-D-ribosyl)imidazole-4-carboxylate + H+ => 5-amino-1-(5-phospho-D-ribosyl)imidazole + CO2  (cytosol)
   Genes: (ERR2230061.contigs.RAST.CDS.109 and unknown gene) or ERR2230061.contigs.RAST.CDS.109

2. Adenosine Deaminase (ADA), EC 3.5.4.4
   Adenosine + H2O + H+ => Inosine + Ammonium  (cytosol)
   Genes: ERR2230061.contigs.RAST.CDS.3510 or ERR2230061.contigs.RAST.CDS.412

3. Purine-Nucleoside Phosphorylase (Inosine) (PUNP5), EC 2.4.2.1, 2.4.2.15
   Inosine + phosphate <=> Hypoxanthine + alpha-D-Ribose 1-phosphate  (cytosol)
   Genes: ERR2230061.contigs.RAST.CDS.3507

4. Purine-Nucleoside Phosphorylase (Deoxyinosine) (PUNP6), EC 2.4.2.1, 2.4.2.4
   Deoxyinosine + phosphate <=> 2-Deoxy-D-ribose 1-phosphate + Hypoxanthine  (cytosol)
   Genes: ERR2230061.contigs.RAST.CDS.3507

5. Purine-Nucleoside Phosphorylase (Deoxyadenosine) (PUNP2), EC 2.4.2.1
   2-deoxyadenosine + phosphate <=> 2-Deoxy-D-ribose 1-phosphate + Adenine  (cytosol)
   Genes: ERR2230061.contigs.RAST.CDS.3507

6. Purine-Nucleoside Phosphorylase (Deoxyguanosine) (PUNP4), EC 2.4.2.1, 2.4.2.4
   Deoxyguanosine + phosphate <=> 2-Deoxy-D-ribose 1-phosphate + Guanine  (cytosol)
   Genes: ERR2230061.contigs.RAST.CDS.3507

7. Guanine Deaminase (GUAD), EC 3.5.4.3
   Guanine + H2O + H+ => Ammonium + Xanthine  (cytosol)
   Genes: ERR2230061.contigs.RAST.CDS.2556

8. xanthine phosphoribosyltransferase (XPPT), EC 2.4.2.22, 2.4.2.8
   5-Phospho-alpha-D-ribose 1-diphosphate + Xanthine => Diphosphate + Xanthosine 5-phosphate  (cytosol)
   Genes: ERR2230061.contigs.RAST.CDS.4174 or ERR2230061.contigs.RAST.CDS.1112

9. Xanthine:NAD+ Oxidoreductase (r0502), EC 1.17.1.4
   H2O + NAD+ + Xanthine => H+ + NADH + Urate  (cytosol)
   Genes: ERR2230061.contigs.RAST.CDS.667 and (ERR2230061.contigs.RAST.CDS.747 or ERR2230061.contigs.RAST.CDS.668) and (ERR2230061.contigs.RAST.CDS.669 or ERR2230061.contigs.RAST.CDS.671)

10. Purine-Nucleoside Phosphorylase (Guanosine) (PUNP3), EC 2.4.2.1, 2.4.2.15
   Guanosine + phosphate <=> Guanine + alpha-D-Ribose 1-phosphate  (cytosol)
   Genes: ERR2230061.contigs.RAST.CDS.3507